One subsystem of Path2Models BMID000000142192, a genome-scale metabolic model of Shewanella baltica BA175: 11 reactions and 18 genes.
The model assigns no subsystems; reactions are grouped by the KEGG pathway of their KEGG reaction, so a group may be only a fragment of its pathway. Arrows are two-way because the pipeline did not curate directions.

reaction | equation | compartment | EC | gene rule | PMID
R07764 | H2O + (2E)-Octadecenoyl-[acp] <=> 3-Hydroxyoctadecanoyl-[acp] | intracellular | 4.2.1.134 | Sbal175_2872 | -
R07763 | H(+) + 3-Oxostearoyl-[acp] + NADPH <=> 3-Hydroxyoctadecanoyl-[acp] + NADP(+) | intracellular | 1.1.1.100 | Sbal175_1387 or Sbal175_2621 or Sbal175_2830 or Sbal175_3917 or Sbal175_4181 | -
R07759 | H(+) + 3-oxooctadecanoyl-CoA(4-) + NADPH <=> 3-hydroxyoctadecanoyl-CoA(4-) + NADP(+) | intracellular | 1.1.1.-, 1.1.1.211, 1.1.1.330 | Sbal175_1387 or Sbal175_2621 or Sbal175_2830 or Sbal175_3917 or Sbal175_4181 | -
R07762 | CO(2) + 3-Oxostearoyl-[acp] + holo-[acyl-carrier protein] <=> carboxyacetyl-[acyl-carrier protein] + palmitoyl-[acyl-carrier protein] | intracellular | 2.3.1.179, 2.3.1.199, 2.3.1.41 | Sbal175_2619 or Sbal175_3918 or Sbal175_1607 or Sbal175_3915 | -
R07951 | H2O + (2E,6Z,9Z,12Z,15Z,18Z)-Tetracosahexa-2,6,9,12,15,18-enoyl-CoA <=> (6Z,9Z,12Z,15Z,18Z)-3-Hydroxytetracosapenta-6,9,12,15,18-enoyl-CoA | intracellular | 4.2.1.- | Sbal175_0020 or Sbal175_1592 | -
Stearoyl-CoA hydrolase | H2O + stearoyl-CoA(4-) <=> H(+) + CoA + stearate | intracellular | 3.1.2.2, 3.1.2.20 | Sbal175_1533 or Sbal175_1660 | -
Palmitoyl-CoA hydrolase | H2O + palmitoyl-CoA <=> H(+) + palmitate + CoA | intracellular | 3.1.2.2, 3.1.2.22 | Sbal175_1533 or Sbal175_1660 or Sbal175_0083 or Sbal175_2490 or Sbal175_3309 | -
Acyl-[acyl-carrier-protein],hydrogen-donor:oxygen oxidoreductase | Oleoyl-[acyl-carrier protein] + 2 H2O + an oxidized electron acceptor <=> Octadecanoyl-[acyl-carrier protein] + AH2 + dioxygen | intracellular | 1.14.19.2 | Sbal175_0216 | -
steroyl-CoA,hydrogen-donor:oxygen oxidoreductase | 2 H(+) + 2 ferrocytochrome b5 + stearoyl-CoA(4-) + dioxygen <=> 2 ferricytochrome b5 + 2 H2O + oleoyl-CoA(4-) | intracellular | 1.14.19.1 | Sbal175_0216 | -
Oleoyl-CoA hydrolase | H2O + oleoyl-CoA(4-) <=> H(+) + CoA + oleate | intracellular | 3.1.2.-, 3.1.2.2, 3.1.2.20 | Sbal175_1533 or Sbal175_1660 | -
R07935 | H2O + (2E,6Z,9Z,12Z,15Z,18Z,21Z)-Tetracosahepta-2,6,9,12,15,18,21-enoyl- CoA <=> (6Z,9Z,12Z,15Z,18Z,21Z)-3-Hydroxytetracosahexa-6,9,12,15,18,21- enoyl-CoA | intracellular | 4.2.1.-, 4.2.1.74 | Sbal175_0020 or Sbal175_1592 | -

Subsystem: Biosynthesis of unsaturated fatty acids